One subsystem of Path2Models BMID000000141719, a genome-scale metabolic model of Bifidobacterium longum subsp. infantis (strain 157F): 1 reaction and 1 gene.
The model assigns no subsystems; reactions are grouped by the KEGG pathway of their KEGG reaction, so a group may be only a fragment of its pathway. Arrows are two-way because the pipeline did not curate directions.

1. acetyl-CoA:demethylphosphinothricin N-acetyltransferase, EC 2.3.1.-
   H(+) + CoA + N-acetyl demethylphosphinothricin <-> acetyl-CoA(4-) + demethyl-phosphinothricin  (intracellular)
   Genes: BLIF_0609

Subsystem: Phosphonate and phosphinate metabolism